Triacylglycerol Degradation TG(20:1(11Z)/20:0/16:0) (SMP0013701, PW014565)

Organism: Arabidopsis thaliana
Category: Metabolite Pathway / Metabolic

Summary:
In higher plants, the primary seed storage reserve is triacylglycerol rather than carbohydrates. Thus, triacylglycerol degradation is an important pathway from which plants obtain energy for growth. First, triacylglycerol lipase, an enzyme localized to the oil body (storage vacuole) membrane, catalyzes the conversion of a triglyceride into a 1,2-diglyceride. Second, the predicted enzyme diglyceride lipase (coloured orange in the image) is theorized to catalyze the conversion of a 1,2-diglyceride iinto a 2-acylglycerol. Third, a 2-acylglycerol is spontaneously converted into a 1-monoglyceride. Fourth, acylhydrolase catalyzes the conversion of a 1-monoglyceride into glycerol. Fifth, glycerol kinase catalyzes the conversion of glycerol into glycerol 3-phosphate. Sixth, glycerol-3-phosphate dehydrogenase (coloured dark green in the image), localized to the mitochondrial inner membrane, catalyzes the conversion of glycerol 3-phosphate into glycerone phosphate.

Reactions and transport:
1. Water + TG(20:1(11Z)/20:0/16:0) => Palmitic acid + Hydrogen Ion + DG(20:1(11Z)/20:0/0:0); catalyst: triacylglycerol lipase (SDP1); EC 3.1.1.3
2. Water + DG(20:1(11Z)/20:0/0:0) => MG(0:0/20:0/0:0) + Hydrogen Ion + 11Z-Eicosenoic acid; catalyst: diglyceride lipase (?); EC 3.1.1.34/3.1.1.79
3. MG(0:0/20:0/0:0) => MG(20:0/0:0/0:0); spontaneous
4. Water + MG(20:0/0:0/0:0) => Glycerol + Arachidic acid + Hydrogen Ion; catalyst: acylhydrolase (DSEL); EC 3.1.1.23
5. Glycerol + Adenosine triphosphate <=> Adenosine diphosphate + Hydrogen Ion + Glycerol 3-phosphate; catalyst: glycerol kinase (NHO1); EC 2.7.1.30
6. Transport: Glycerol 3-phosphate [Cytosol] => Glycerol 3-phosphate [Mitochondrial Inner Membrane]; transporter: glycerol 3-phosphate transporter (?)
7. Glycerol 3-phosphate + an electron-transfer quinone => Glycerone phosphate + electron-transfer quinol; catalyst: glycerol-3-phosphate dehydrogenase (SDP6); EC 1.1.5.3

Linked pathways:
diacylglycerol and triacylglycerol biosynthesis via TG(20:1(11Z)/20:0/16:0)

Proteins:
glycerol kinase (NHO1, Q9M8L4); acylhydrolase (DSEL, O49523); glycerol 3-phosphate transporter (?, Z0Z000); glycerol-3-phosphate dehydrogenase (SDP6, Q9SS48); diglyceride lipase (?, Z0Z000); triacylglycerol lipase (SDP1, Q9LZA6)

Metabolites:
11Z-Eicosenoic acid; Adenosine diphosphate; Adenosine triphosphate; Arachidic acid; DG(20:1(11Z)/20:0/0:0); Glycerol; Glycerol 3-phosphate; Glycerone phosphate; Hydrogen Ion; MG(0:0/20:0/0:0); MG(20:0/0:0/0:0); Palmitic acid; TG(20:1(11Z)/20:0/16:0); Water; an electron-transfer quinone; electron-transfer quinol

References:
PMID 22303259, PMID 21477884, PMID 14756771, PMID 12586344, PMID 11130712, PMID 27862469, PMID 11130713